Microbial metabolism in diverse environments - Mesorhizobium ciceri biovar biserrulae (part 2 of 3)
KEGG pathway mci01120
Organism: Mesorhizobium ciceri biovar biserrulae (Prokaryotes > Bacteria > Alphaproteobacteria > Mesorhizobium)
Derived from the reference map by orthology, which does not show that the pathway is active here.

## Further reactions
- 10-Formyltetrahydrofolate <=> 5,10-Methenyltetrahydrofolate. 5,10-Methenyltetrahydrofolate + H2O <=> 10-Formyltetrahydrofolate + H+ (R01655, EC 3.5.4.9). Catalysed by methylenetetrahydrofolate dehydrogenase (NADP+) / methenyltetrahydrofolate cyclohydrolase: Mesci_2400, Mesci_2527.
- 5,10-Methenyltetrahydrofolate <=> 5,10-Methylenetetrahydrofolate. 5,10-Methylenetetrahydrofolate + NADP+ <=> 5,10-Methenyltetrahydrofolate + NADPH (R01220, EC 1.5.1.5). Catalysed by methylenetetrahydrofolate dehydrogenase (NADP+) / methenyltetrahydrofolate cyclohydrolase: Mesci_2400, Mesci_2527.
- 5,10-Methylenetetrahydrofolate <=> 5-Methyltetrahydrofolate. 5-Methyltetrahydrofolate + NAD+ <=> 5,10-Methylenetetrahydrofolate + NADH + H+ (R07168, EC 1.5.1.54). Catalysed by methylenetetrahydrofolate reductase (NADH): Mesci_2039, Mesci_3127, Mesci_3364.
- 5-Aminopentanal <=> 5-Aminopentanoate. 5-Aminopentanal + NAD+ + H2O <=> 5-Aminopentanoate + NADH + H+ (R12215, EC 1.2.1.19). Catalysed by aminobutyraldehyde dehydrogenase: Mesci_0148.
- Maleamate <=> Maleic acid. Maleic acid + Ammonia <=> Maleamate + H2O (R03540, EC 3.5.1.107). Catalysed by maleamate amidohydrolase: Mesci_0837.
- Maleic acid <=> Fumarate (R01087, EC 5.2.1.1). Catalysed by maleate isomerase: Mesci_2504, Mesci_4174.
- (2R)-3-Sulfolactate <=> 3-Sulfopyruvate. (2R)-3-Sulfolactate + NAD+ <=> 3-Sulfopyruvate + NADH + H+ (R07136, EC 1.1.1.37). Catalysed by malate dehydrogenase: Mesci_0987.
- D-Galactonate <=> 2-Dehydro-3-deoxy-D-galactonate. D-Galactonate <=> 2-Dehydro-3-deoxy-D-galactonate + H2O (R03033, EC 4.2.1.6). Catalysed by galactonate dehydratase: Mesci_0308, Mesci_2210.
- 2-Hydroxy-5-carboxymethylmuconate semialdehyde <=> 5-Carboxymethyl-2-hydroxymuconate. 2-Hydroxy-5-carboxymethylmuconate semialdehyde + NAD+ + H2O <=> 5-Carboxymethyl-2-hydroxymuconate + NADH + H+ (R04418, EC 1.2.1.60). Catalysed by 5-carboxymethyl-2-hydroxymuconic-semialdehyde dehydrogenase: Mesci_0678.
- 5-Carboxymethyl-2-hydroxymuconate <=> 5-Carboxy-2-oxohept-3-enedioate (R04379, EC 5.3.3.10). Catalysed by 5-carboxymethyl-2-hydroxymuconate isomerase: Mesci_0677.
- Trimethylamine <=> 2-(Methylthio)ethanesulfonate. Trimethylamine + Coenzyme M <=> 2-(Methylthio)ethanesulfonate + Dimethylamine (R09124, EC 2.1.1.250). Catalysed by trimethylamine---corrinoid protein Co-methyltransferase: Mesci_0127, Mesci_3079, Mesci_3180, Mesci_3372, Mesci_3393, Mesci_4564.
- S,S-Dimethyl-beta-propiothetin <=> Dimethyl sulfide + Acrylic acid (R02574, EC 4.4.1.3). Catalysed by dimethylpropiothetin dethiomethylase: Mesci_3404.
- 3-Oxopropanoate <=> Acetyl-CoA. 3-Oxopropanoate + CoA + NAD+ <=> Acetyl-CoA + CO2 + NADH + H+ (R00705, EC 1.2.1.18, 1.2.1.27). Catalysed by malonate-semialdehyde dehydrogenase (acetylating) / methylmalonate-semialdehyde dehydrogenase: Mesci_1228.
- 3-Oxopropanoate <=> Acetyl-CoA. 3-Oxopropanoate + CoA + NADP+ <=> Acetyl-CoA + CO2 + NADPH + H+ (R00706, EC 1.2.1.18). Catalysed by malonate-semialdehyde dehydrogenase (acetylating) / methylmalonate-semialdehyde dehydrogenase: Mesci_1228.
- Oxaloacetate <=> Phosphoenolpyruvate. ATP + Oxaloacetate <=> ADP + Phosphoenolpyruvate + CO2 (R00341, EC 4.1.1.49). Catalysed by phosphoenolpyruvate carboxykinase (ATP): Mesci_0470.
- 2-Oxo-2,3-dihydrofuran-5-acetate <=> 3-Oxoadipate. 2-Oxo-2,3-dihydrofuran-5-acetate + H2O <=> 3-Oxoadipate (R02991, EC 3.1.1.24). Catalysed by 3-oxoadipate enol-lactonase: Mesci_2298, Mesci_5215.
- Nitrite <=> Nitric oxide. Nitric oxide + H2O + Ferricytochrome c <=> Nitrite + Ferrocytochrome c + H+ (R00783, EC 1.7.2.1). Catalysed by nitrite reductase (NO-forming): Mesci_6041.
- Nitrite <=> Nitric oxide. Nitric oxide + H2O + Oxidized azurin <=> Nitrite + Reduced azurin + H+ (R00785, EC 1.7.2.1). Catalysed by nitrite reductase (NO-forming): Mesci_6041.
- Methanol <=> Formaldehyde. Methanol + 2 Ferricytochrome cL <=> Formaldehyde + 2 Ferrocytochrome cL + 2 H+ (R01146, EC 1.1.2.10). Catalysed by lanthanide-dependent methanol dehydrogenase: Mesci_4297, Mesci_6202.
- Thiosulfate <=> Sulfate. Thiosulfate + 5 H2O + 8 Ferricytochrome c <=> 2 Sulfate + 8 Ferrocytochrome c + 10 H+ (R10151). Catalysed by sulfur-oxidizing protein SoxY: Mesci_4295.
- (Z)-But-2-ene-1,2,3-tricarboxylate <=> (2S,3R)-3-Hydroxybutane-1,2,3-tricarboxylate. (2S,3R)-3-Hydroxybutane-1,2,3-tricarboxylate <=> (Z)-But-2-ene-1,2,3-tricarboxylate + H2O (R04425, EC 4.2.1.99). Catalysed by aconitate hydratase A / 2-methylisocitrate dehydratase: Mesci_0969.
- Acetaldehyde <=> Acetate. Acetaldehyde + NAD+ + H2O <=> Acetate + NADH + H+ (R00710, EC 1.2.1.3). Catalysed by aldehyde dehydrogenase (NAD+): Mesci_0701, Mesci_2729, Mesci_5394, Mesci_5763.
- Acetylene <=> Ethylene. Acetylene + Reduced ferredoxin + 2 H+ + ATP + H2O <=> Ethylene + Oxidized ferredoxin + ADP + Orthophosphate (R05496, EC 1.18.6.1). Catalysed by nitrogenase molybdenum-iron protein alpha chain: Mesci_5816; nitrogenase iron protein NifH: Mesci_5817; nitrogenase molybdenum-iron protein beta chain: Mesci_5815.
- Glycolate <=> Glyoxylate. Glycolate + NADP+ <=> Glyoxylate + NADPH + H+ (R00465, EC 1.1.1.79). Catalysed by glyoxylate/hydroxypyruvate reductase: Mesci_0071.
- Glycolate <=> Glyoxylate. Glycolate + Oxygen <=> Glyoxylate + Hydrogen peroxide (R00475, EC 1.1.3.15). Catalysed by glycolate dehydrogenase FAD-linked subunit: Mesci_2524; glycolate dehydrogenase FAD-binding subunit: Mesci_2525; glycolate dehydrogenase iron-sulfur subunit: Mesci_2526.
- Glycolate <=> Glyoxylate. Glycolate + Acceptor <=> Glyoxylate + Reduced acceptor (R00476, EC 1.1.99.14). Catalysed by glycolate dehydrogenase FAD-linked subunit: Mesci_2524; glycolate dehydrogenase FAD-binding subunit: Mesci_2525; glycolate dehydrogenase iron-sulfur subunit: Mesci_2526.
- Glycolate <=> Glyoxylate. Glycolate + NAD+ <=> Glyoxylate + NADH + H+ (R00717, EC 1.1.1.26). Catalysed by glyoxylate reductase: Mesci_0006.
- Fumarate + Acetoacetate <=> 4-Fumarylacetoacetate. Acetoacetate + Fumarate <=> 4-Fumarylacetoacetate + H2O (R01364, EC 3.7.1.2). Catalysed by fumarylacetoacetate (FAA) hydrolase: Mesci_4547.
- (S)-Malate <=> Glyoxylate. (S)-Malate + CoA <=> Acetyl-CoA + H2O + Glyoxylate (R00472, EC 2.3.3.9). Catalysed by malate synthase: Mesci_0739.
- Pyruvate <=> Phosphoenolpyruvate. ATP + Pyruvate <=> ADP + Phosphoenolpyruvate (R00200, EC 2.7.1.40). Catalysed by pyruvate kinase: Mesci_1349.
- Phosphonoacetaldehyde <=> Phosphonoacetate. Phosphonoacetaldehyde + NAD+ + H2O <=> Phosphonoacetate + NADH + H+ (R04251, EC 1.2.1.-). Catalysed by phosphonoacetaldehyde dehydrogenase: Mesci_5289.
- Phosphonoacetate <=> Acetate. Phosphonoacetate + H2O <=> Acetate + Orthophosphate (R00318, EC 3.11.1.2). Catalysed by phosphonoacetate hydrolase: Mesci_5290.
- Pyruvate <=> Acetyl-CoA. Pyruvate + CoA + NAD+ <=> Acetyl-CoA + CO2 + NADH + H+ (R00209, EC 1.2.1.104). Catalysed by pyruvate dehydrogenase E1 component subunit alpha: Mesci_3695; pyruvate dehydrogenase E1 component subunit beta: Mesci_3696; dihydrolipoyl dehydrogenase: Mesci_0884, Mesci_0995, Mesci_3699; pyruvate dehydrogenase E2 component (dihydrolipoyllysine-residue acetyltransferase): Mesci_1465, Mesci_3697.
- Pyruvate + Succinate semialdehyde <=> 2,4-Dihydroxyhept-2-enedioate. Succinate semialdehyde + Pyruvate <=> 2,4-Dihydroxyhept-2-enedioate (R01647, EC 4.1.2.52). Catalysed by 4-hydroxy-2-oxoheptanedioate aldolase: Mesci_0112, Mesci_4352.
- Succinate semialdehyde <=> Succinate. Succinate semialdehyde + NAD+ + H2O <=> Succinate + NADH + H+ (R00713, EC 1.2.1.16). Catalysed by succinate-semialdehyde dehydrogenase / glutarate-semialdehyde dehydrogenase: Mesci_3425, Mesci_5386, Mesci_5665, Mesci_5685.
- Succinate semialdehyde <=> Succinate. Succinate semialdehyde + NADP+ + H2O <=> Succinate + NADPH + H+ (R00714, EC 1.2.1.16, 1.2.1.79). Catalysed by succinate-semialdehyde dehydrogenase / glutarate-semialdehyde dehydrogenase: Mesci_3425, Mesci_5386, Mesci_5665, Mesci_5685.
- (S)-3-Hydroxybutanoyl-CoA <=> Acetoacetyl-CoA. (S)-3-Hydroxybutanoyl-CoA + NADP+ <=> Acetoacetyl-CoA + NADPH + H+ (R01976, EC 1.1.1.157). Catalysed by 3-hydroxybutyryl-CoA dehydrogenase: Mesci_1574.
- L-Glutamate <=> L-Glutamine. 2 L-Glutamate + NADP+ <=> L-Glutamine + 2-Oxoglutarate + NADPH + H+ (R00114, EC 1.4.1.13). Catalysed by glutamate synthase (NADPH) large chain: Mesci_1877; glutamate synthase (NADPH) small chain: Mesci_1878.
- L-Glutamate <=> 2-Oxoglutarate. L-Glutamate + NAD+ + H2O <=> 2-Oxoglutarate + Ammonia + NADH + H+ (R00243, EC 1.4.1.2). Catalysed by glutamate dehydrogenase: Mesci_1149.
- 2-Oxoglutarate <=> Succinyl-CoA. 2-Oxoglutarate + CoA + NAD+ <=> Succinyl-CoA + CO2 + NADH + H+ (R08549, EC 1.2.1.105). Catalysed by 2-oxoglutarate dehydrogenase E1 component: Mesci_0991; dihydrolipoyl dehydrogenase: Mesci_0884, Mesci_0995, Mesci_3699; 2-oxoglutarate dehydrogenase E2 component (dihydrolipoamide succinyltransferase): Mesci_0992.
- 4-Aminobutanoate <=> Succinate semialdehyde. 4-Aminobutanoate + 2-Oxoglutarate <=> Succinate semialdehyde + L-Glutamate (R01648, EC 2.6.1.19). Catalysed by 4-aminobutyrate aminotransferase: Mesci_0044.
- 4-Aminobutanoate <=> Succinate semialdehyde. 4-Aminobutanoate + Pyruvate <=> Succinate semialdehyde + L-Alanine (R10178, EC 2.6.1.96). Catalysed by 4-aminobutyrate---pyruvate transaminase: Mesci_5413.
- L-Glutamate <=> L-Glutamyl-tRNA(Glu). tRNA(Glu) + L-Glutamate + ATP <=> L-Glutamyl-tRNA(Glu) + Diphosphate + AMP (R05578, EC 6.1.1.17). Catalysed by glutamyl-tRNA synthetase: Mesci_3968, Mesci_4115.
- (S)-4-Amino-5-oxopentanoate <=> 5-Aminolevulinate. 5-Aminolevulinate <=> (S)-4-Amino-5-oxopentanoate (R02272, EC 5.4.3.8). Catalysed by glutamate-1-semialdehyde 2,1-aminomutase: Mesci_0259, Mesci_0357, Mesci_5746.
- 5-Aminolevulinate <=> Porphobilinogen. 2 5-Aminolevulinate <=> Porphobilinogen + 2 H2O (R00036, EC 4.2.1.24). Catalysed by porphobilinogen synthase: Mesci_4488.
- Porphobilinogen <=> Hydroxymethylbilane. 4 Porphobilinogen + H2O <=> Hydroxymethylbilane + 4 Ammonia (R00084, EC 2.5.1.61). Catalysed by hydroxymethylbilane synthase: Mesci_1049.
- Hydroxymethylbilane <=> Uroporphyrinogen III. Hydroxymethylbilane <=> Uroporphyrinogen III + H2O (R03165, EC 4.2.1.75). Catalysed by uroporphyrinogen-III synthase: Mesci_1050.
- Uroporphyrinogen III <=> Precorrin 2. 2 S-Adenosyl-L-methionine + Uroporphyrinogen III <=> 2 S-Adenosyl-L-homocysteine + Precorrin 2 (R03194, EC 2.1.1.107). Catalysed by uroporphyrin-III C-methyltransferase / precorrin-2 dehydrogenase / sirohydrochlorin ferrochelatase: Mesci_1716; uroporphyrin-III C-methyltransferase: Mesci_3271.
- Precorrin 2 <=> Sirohydrochlorin. Precorrin 2 + NAD+ <=> Sirohydrochlorin + NADH + H+ (R03947, EC 1.3.1.76). Catalysed by uroporphyrin-III C-methyltransferase / precorrin-2 dehydrogenase / sirohydrochlorin ferrochelatase: Mesci_1716.
- Isocitrate <=> Glyoxylate. Isocitrate <=> Succinate + Glyoxylate (R00479, EC 4.1.3.1). Catalysed by isocitrate/methylisocitrate lyase: Mesci_2416.
- 3-Phospho-D-glycerate <=> 3-Phosphonooxypyruvate. 3-Phospho-D-glycerate + NAD+ <=> 3-Phosphonooxypyruvate + NADH + H+ (R01513, EC 1.1.1.95). Catalysed by D-3-phosphoglycerate dehydrogenase / 2-oxoglutarate reductase: Mesci_1304, Mesci_1660, Mesci_5287.
- D-Fructose 6-phosphate <=> D-Erythrose 4-phosphate. D-Fructose 6-phosphate + Orthophosphate <=> Acetyl phosphate + D-Erythrose 4-phosphate + H2O (R00761, EC 4.1.2.22). Catalysed by xylulose-5-phosphate/fructose-6-phosphate phosphoketolase: Mesci_3746.
- D-Fructose 6-phosphate <=> D-Fructose 1,6-bisphosphate. Diphosphate + D-Fructose 6-phosphate <=> Orthophosphate + D-Fructose 1,6-bisphosphate (R00764, EC 2.7.1.90). Catalysed by ATP-dependent phosphofructokinase / diphosphate-dependent phosphofructokinase: Mesci_0410.
- D-Ribose 5-phosphate <=> 5-Phospho-alpha-D-ribose 1-diphosphate. ATP + D-Ribose 5-phosphate <=> AMP + 5-Phospho-alpha-D-ribose 1-diphosphate (R01049, EC 2.7.6.1). Catalysed by ribose-phosphate pyrophosphokinase: Mesci_2163.
- L-Lysine <=> N6-Hydroxy-L-lysine. L-Lysine + Oxygen + NADPH + H+ <=> N6-Hydroxy-L-lysine + NADP+ + H2O (R00448, EC 1.14.13.59). Catalysed by lysine N6-hydroxylase: Mesci_5807.
- D-Lysine <=> 6-Amino-2-oxohexanoate. D-Lysine + 2-Oxo acid <=> 6-Amino-2-oxohexanoate + D-Amino acid (R02851, EC 2.6.1.21). Catalysed by D-alanine transaminase: Mesci_3711.
- L-Serine <=> O-Acetyl-L-serine. L-Serine + Acetyl-CoA <=> O-Acetyl-L-serine + CoA (R00586, EC 2.3.1.30). Catalysed by serine O-acetyltransferase: Mesci_3533.
- Hydrogen sulfide + O-Acetyl-L-serine <=> Acetate + L-Cysteine. O-Acetyl-L-serine + Hydrogen sulfide <=> L-Cysteine + Acetate (R00897, EC 2.5.1.47). Catalysed by cysteine synthase: Mesci_0745, Mesci_0773, Mesci_3672.
- L-Serine <=> 5,10-Methylenetetrahydromethanopterin. L-Serine + 5,6,7,8-Tetrahydromethanopterin <=> 5,10-Methylenetetrahydromethanopterin + Glycine + H2O (R09099, EC 2.1.2.1). Catalysed by glycine hydroxymethyltransferase: Mesci_2043, Mesci_4481, Mesci_5634.
- 5,10-Methylenetetrahydromethanopterin <=> 5,10-Methenyltetrahydromethanopterin. 5,10-Methylenetetrahydromethanopterin + NADP+ <=> 5,10-Methenyltetrahydromethanopterin + NADPH (R08059, EC 1.5.1.-). Catalysed by methylene-tetrahydromethanopterin dehydrogenase: Mesci_4258.
- 2-Phospho-D-glycerate <=> 3-Phospho-D-glycerate (R01518, EC 5.4.2.11). Catalysed by 2,3-bisphosphoglycerate-dependent phosphoglycerate mutase: Mesci_0751.
- alpha-D-Glucose 6-phosphate <=> beta-D-Fructose 6-phosphate (R02740, EC 5.3.1.9). Catalysed by glucose-6-phosphate isomerase: Mesci_0125.
- Homogentisate <=> 4-Maleylacetoacetate. Homogentisate + Oxygen <=> 4-Maleylacetoacetate (R02519, EC 1.13.11.5). Catalysed by homogentisate 1,2-dioxygenase: Mesci_4549.
- 4-Maleylacetoacetate <=> 4-Fumarylacetoacetate (R03181, EC 5.2.1.2). Catalysed by maleylacetoacetate isomerase: Mesci_3453.
- Benzene-1,2,4-triol <=> 2-Maleylacetate. Benzene-1,2,4-triol + Oxygen <=> 2-Maleylacetate (R03891, EC 1.13.11.37). Catalysed by hydroxyquinol 1,2-dioxygenase: Mesci_5341.
- Benzene-1,2,4-triol <=> 3-Hydroxy-cis,cis-muconate. Benzene-1,2,4-triol + Oxygen <=> 3-Hydroxy-cis,cis-muconate (R04061, EC 1.13.11.37). Catalysed by hydroxyquinol 1,2-dioxygenase: Mesci_5341.
- 2,5-Dihydroxybenzoate <=> Maleylpyruvate. 2,5-Dihydroxybenzoate + Oxygen <=> Maleylpyruvate (R02656, EC 1.13.11.4). Catalysed by gentisate 1,2-dioxygenase: Mesci_2017.
- 3-Fumarylpyruvate <=> Fumarate + Pyruvate. 3-Fumarylpyruvate + H2O <=> Fumarate + Pyruvate (R01085, EC 3.7.1.20). Catalysed by fumarylpyruvate hydrolase: Mesci_3454.
- 3,4-Dihydroxybenzoate <=> 3-Carboxy-cis,cis-muconate. 3,4-Dihydroxybenzoate + Oxygen <=> 3-Carboxy-cis,cis-muconate (R01631, EC 1.13.11.3). Catalysed by protocatechuate 3,4-dioxygenase, alpha subunit: Mesci_5212; protocatechuate 3,4-dioxygenase, beta subunit: Mesci_5213.
- Formate <=> CO2. Formate + NAD+ <=> H+ + CO2 + NADH (R00519, EC 1.17.1.9). Catalysed by formate dehydrogenase major subunit: Mesci_0141; formate dehydrogenase iron-sulfur subunit: Mesci_0140; formate dehydrogenase subunit delta: Mesci_0143; formate dehydrogenase subunit gamma: Mesci_0139.
- 4-Hydroxybenzoate <=> 3,4-Dihydroxybenzoate. 4-Hydroxybenzoate + Oxygen + NADPH + H+ <=> 3,4-Dihydroxybenzoate + NADP+ + H2O (R01298, EC 1.14.13.2). Catalysed by p-hydroxybenzoate 3-monooxygenase: Mesci_5210.
- 2,3-Dihydroxytoluene <=> 2-Hydroxy-6-keto-2,4-heptadienoate. 2,3-Dihydroxytoluene + Oxygen <=> 2-Hydroxy-6-keto-2,4-heptadienoate (R04089, EC 1.13.11.2). Catalysed by catechol 2,3-dioxygenase: Mesci_4349.
- Formylmethanofuran <=> Formate. Formylmethanofuran + H2O <=> Formate + Methanofuran (R08060, EC 1.2.7.12). Catalysed by formylmethanofuran dehydrogenase subunit A: Mesci_4254; formylmethanofuran dehydrogenase subunit B: Mesci_4255; formylmethanofuran dehydrogenase subunit C: Mesci_4252.
- 6-Hydroxynicotinate <=> 6-Oxo-1,4,5,6-tetrahydronicotinate. 6-Hydroxynicotinate + Reduced ferredoxin <=> 6-Oxo-1,4,5,6-tetrahydronicotinate + Oxidized ferredoxin (R03164, EC 1.3.7.1). Catalysed by 6-hydroxynicotinate reductase: Mesci_0583.
- 6-Oxo-1,4,5,6-tetrahydronicotinate <=> 2-Formylglutarate. 6-Oxo-1,4,5,6-tetrahydronicotinate + 2 H2O <=> 2-Formylglutarate + Ammonia (R07984, EC 3.5.2.18). Catalysed by enamidase: Mesci_2473.
- S-(Hydroxymethyl)glutathione <=> S-Formylglutathione. S-(Hydroxymethyl)glutathione + NAD+ <=> S-Formylglutathione + NADH + H+ (R06983, EC 1.1.1.284). Catalysed by S-(hydroxymethyl)glutathione dehydrogenase / alcohol dehydrogenase: Mesci_2060, Mesci_4169.
- S-Formylglutathione <=> Formate. S-Formylglutathione + H2O <=> Formate + Glutathione (R00527, EC 3.1.2.12). Catalysed by S-formylglutathione hydrolase: Mesci_2061, Mesci_4251.
- Formaldehyde <=> 5,10-Methylenetetrahydromethanopterin. 5,6,7,8-Tetrahydromethanopterin + Formaldehyde <=> 5,10-Methylenetetrahydromethanopterin + H2O (R08058, EC 4.2.1.147). Catalysed by 5,6,7,8-tetrahydromethanopterin hydro-lyase: Mesci_4263.
- Methylamine <=> N-Methyl-L-glutamate. Methylamine + L-Glutamate <=> Ammonia + N-Methyl-L-glutamate (R01586, EC 2.1.1.21). Catalysed by methylamine---glutamate N-methyltransferase subunit A: Mesci_5153; methylamine---glutamate N-methyltransferase subunit B: Mesci_5154; methylamine---glutamate N-methyltransferase subunit C: Mesci_5155.
- N-Methyl-L-glutamate <=> Formaldehyde. N-Methyl-L-glutamate + Acceptor + H2O <=> L-Glutamate + Formaldehyde + Reduced acceptor (R00609, EC 1.5.99.5). Catalysed by methylglutamate dehydrogenase subunit A: Mesci_3339, Mesci_5157; methylglutamate dehydrogenase subunit B: Mesci_3338, Mesci_5158; methylglutamate dehydrogenase subunit C: Mesci_3337, Mesci_5159; methylglutamate dehydrogenase subunit D: Mesci_3336, Mesci_5160.
- D-Gluconic acid <=> 6-Phospho-D-gluconate. ATP + D-Gluconic acid <=> ADP + 6-Phospho-D-gluconate (R01737, EC 2.7.1.12). Catalysed by gluconokinase: Mesci_3058.
- D-Gluconic acid <=> 2-Keto-D-gluconic acid. D-Gluconic acid + FAD <=> 2-Keto-D-gluconic acid + FADH2 (R01741, EC 1.1.99.3). Catalysed by gluconate 2-dehydrogenase alpha chain: Mesci_4080; gluconate 2-dehydrogenase gamma chain: Mesci_4079.
- 2-Dehydro-3-deoxy-D-gluconate <=> (4S)-4,6-Dihydroxy-2,5-dioxohexanoate. 2-Dehydro-3-deoxy-D-gluconate + NAD+ <=> (4S)-4,6-Dihydroxy-2,5-dioxohexanoate + NADH + H+ (R01542, EC 1.1.1.127). Catalysed by 2-dehydro-3-deoxy-D-gluconate 5-dehydrogenase: Mesci_1188.
- L-Aspartate 4-semialdehyde <=> (2S,4S)-4-Hydroxy-2,3,4,5-tetrahydrodipicolinate. L-Aspartate 4-semialdehyde + Pyruvate <=> (2S,4S)-4-Hydroxy-2,3,4,5-tetrahydrodipicolinate + H2O (R10147, EC 4.3.3.7). Catalysed by 4-hydroxy-tetrahydrodipicolinate synthase: Mesci_4019, Mesci_4833.
- 5-Hydroxyectoine <=> (2S,3S)-2-Acetamido-3-hydroxy-4-aminobutyrate. 5-Hydroxyectoine + H2O <=> (2S,3S)-2-Acetamido-3-hydroxy-4-aminobutyrate (R13638, EC 3.5.4.44). Catalysed by ectoine hydrolase: Mesci_2507, Mesci_4400.
- (2S,3S)-2-Acetamido-3-hydroxy-4-aminobutyrate <=> 4-Amino-L-allothreonine. (2S,3S)-2-Acetamido-3-hydroxy-4-aminobutyrate + H2O <=> 4-Amino-L-allothreonine + Acetate (R13639, EC 3.5.1.125). Catalysed by N2-acetyl-L-2,4-diaminobutanoate deacetylase: Mesci_2508, Mesci_5716.
- 2-Oxohept-3-enedioate <=> 2,4-Dihydroxyhept-2-enedioate. 2-Oxohept-3-enedioate + H2O <=> 2,4-Dihydroxyhept-2-enedioate (R04132, EC 4.2.1.-). Catalysed by 2-oxo-hept-3-ene-1,7-dioate hydratase: Mesci_0681.
- 3-Hydroxypimeloyl-CoA <=> 3-Oxopimeloyl-CoA. 3-Hydroxypimeloyl-CoA + NAD+ <=> 3-Oxopimeloyl-CoA + NADH + H+ (R05305, EC 1.1.1.35). Catalysed by 3-hydroxyacyl-CoA dehydrogenase / enoyl-CoA hydratase / 3-hydroxybutyryl-CoA epimerase: Mesci_6001; 3-hydroxyacyl-CoA dehydrogenase: Mesci_1071.
- Dimethylamine <=> Methylamine. Dimethylamine + H2O + Electron-transferring flavoprotein <=> Methylamine + Formaldehyde + Reduced electron-transferring flavoprotein (R01588, EC 1.5.8.1). Catalysed by dimethylamine/trimethylamine dehydrogenase: Mesci_2636.
- Trimethylamine <=> Dimethylamine. Trimethylamine + H2O + Electron-transferring flavoprotein <=> Dimethylamine + Formaldehyde + Reduced electron-transferring flavoprotein (R02511, EC 1.5.8.2). Catalysed by dimethylamine/trimethylamine dehydrogenase: Mesci_2636.
- Xanthine <=> Urate. Xanthine + NAD+ + H2O <=> Urate + NADH + H+ (R02103, EC 1.17.1.4). Catalysed by xanthine dehydrogenase YagR molybdenum-binding subunit: Mesci_2886, Mesci_2889, Mesci_3780; xanthine dehydrogenase YagS FAD-binding subunit: Mesci_2887, Mesci_2890, Mesci_3779; xanthine dehydrogenase small subunit: Mesci_0370; xanthine dehydrogenase large subunit: Mesci_0369; xanthine dehydrogenase YagT iron-sulfur-binding subunit: Mesci_2888, Mesci_2891, Mesci_3778.
- 5-Hydroxyisourate <=> 5-Hydroxy-2-oxo-4-ureido-2,5-dihydro-1H-imidazole-5-carboxylate. 5-Hydroxyisourate + H2O <=> 5-Hydroxy-2-oxo-4-ureido-2,5-dihydro-1H-imidazole-5-carboxylate (R06601, EC 3.5.2.17). Catalysed by 5-hydroxyisourate hydrolase: Mesci_0371.
- (S)-Allantoin <=> Allantoate. (S)-Allantoin + H2O <=> Allantoate (R02425, EC 3.5.2.5). Catalysed by allantoinase: Mesci_0372.
- Urea <=> HCO3- + Ammonia. Urea + 2 H2O <=> HCO3- + 2 Ammonia (R13420, EC 3.5.1.5). Catalysed by urease subunit alpha: Mesci_0533; urease subunit beta: Mesci_0530; urease subunit gamma: Mesci_0527.
- Ammonia <=> L-Glutamine. ATP + L-Glutamate + Ammonia <=> ADP + Orthophosphate + L-Glutamine (R00253, EC 6.3.1.2). Catalysed by glutamine synthetase: Mesci_0358, Mesci_1090, Mesci_1839, Mesci_2412, Mesci_2489, Mesci_3662, Mesci_3664, Mesci_5156, Mesci_5180.
- (S)-Ureidoglycine <=> (S)-Ureidoglycolate. (S)-Ureidoglycine + H2O <=> (S)-Ureidoglycolate + Ammonia (R05554, EC 3.5.3.26). Catalysed by (S)-ureidoglycine aminohydrolase: Mesci_0373.
- Acrylic acid <=> Propenoyl-CoA. Acetyl-CoA + Acrylic acid <=> Acetate + Propenoyl-CoA (R05509, EC 2.8.3.12). Catalysed by glutaconate CoA-transferase, subunit A: Mesci_1093; glutaconate CoA-transferase, subunit B: Mesci_1094.
- Acrylic acid <=> Acrylamide. Acrylic acid + Ammonia <=> Acrylamide + H2O (R05551, EC 3.5.1.4). Catalysed by amidase: Mesci_0900, Mesci_1752, Mesci_1912, Mesci_2684, Mesci_5735.
- Acrylamide <=> Acrylonitrile. Acrylamide <=> Acrylonitrile + H2O (R05379, EC 4.2.1.84). Catalysed by nitrile hydratase subunit alpha: Mesci_3246; nitrile hydratase subunit beta: Mesci_3247.
- 3'-Phosphoadenylyl sulfate <=> Adenylyl sulfate. 3'-Phosphoadenylyl sulfate + H2O <=> Adenylyl sulfate + Orthophosphate (R00508, EC 3.1.3.7). Catalysed by 3'(2'), 5'-bisphosphate nucleotidase: Mesci_4951.
- Sulfite <=> Sulfate. Sulfite + Quinone + H2O <=> Sulfate + Hydroquinone (R11487, EC 1.8.5.6). Catalysed by sulfite dehydrogenase (quinone) subunit SoeA: Mesci_6013; sulfite dehydrogenase (quinone) subunit SoeB: Mesci_6014; sulfite dehydrogenase (quinone) subunit SoeC: Mesci_6015.
- O-Succinyl-L-homoserine + Hydrogen sulfide <=> L-Homocysteine + Succinate (R01288, EC 2.5.1.-). Catalysed by O-succinylhomoserine sulfhydrylase: Mesci_5982.
- 3-Oxoadipate <=> 2-Maleylacetate. 3-Oxoadipate + NAD+ <=> 2-Maleylacetate + NADH + H+ (R02988, EC 1.3.1.32). Catalysed by maleylacetate reductase: Mesci_5348.
- 3-Oxoadipate <=> 2-Maleylacetate. 3-Oxoadipate + NADP+ <=> 2-Maleylacetate + NADPH + H+ (R02989, EC 1.3.1.32). Catalysed by maleylacetate reductase: Mesci_5348.
- Anthranilate <=> Anthraniloyl-CoA. ATP + Anthranilate + CoA <=> AMP + Diphosphate + Anthraniloyl-CoA (R00982, EC 6.2.1.32). Catalysed by 2-aminobenzoate-CoA ligase: Mesci_3963.
- Anthraniloyl-CoA <=> 2-Amino-5-oxocyclohex-1-enecarbonyl-CoA. Anthraniloyl-CoA + Oxygen + 2 NADH + 2 H+ <=> 2-Amino-5-oxocyclohex-1-enecarbonyl-CoA + H2O + 2 NAD+ (R03998, EC 1.14.13.40). Catalysed by anthraniloyl-CoA monooxygenase: Mesci_0105.
- Anthraniloyl-CoA <=> 2-Amino-5-oxocyclohex-1-enecarbonyl-CoA. Anthraniloyl-CoA + Oxygen + 2 NADPH + 2 H+ <=> 2-Amino-5-oxocyclohex-1-enecarbonyl-CoA + H2O + 2 NADP+ (R03999, EC 1.14.13.40). Catalysed by anthraniloyl-CoA monooxygenase: Mesci_0105.
